AGORA2 Acinetobacter lwoffii CIP 70 31: CoA synthesis
Organism: Acinetobacter lwoffii CIP 70 31
12 reactions and 10 genes.

- apoprotein + CoA -> acyl carrier protein + H+ + adenosine 3,5-bismonophosphate(4-) in the cytosol. acyl-carrier protein synthase (EC 2.7.8.7), no gene assigned.
- ATP + pantetheine <-> ADP + H+ + Pantetheine 4-phosphate in the cytosol. ATP:Pantothenate 4-Phosphotransferase (EC 2.7.1.33), encoded by 1217667.3.2028_9.peg.
- ATP + H+ + Pantetheine 4-phosphate -> Dephospho-CoA + Diphosphate in the cytosol. Phosphopantetheine Adenylyltransferase (Ec 2.7.7.3), encoded by 1217667.3.1101_15.peg.
- ATP + Dephospho-CoA -> ADP + CoA + H+ in the cytosol. Dephospho Coenzyme A Kinase (EC 2.7.1.24), encoded by 1217667.3.3363_12.peg.
- 2-Dehydropantoate <-> 3-methyl-2-oxobutanoate + formaldehyde in the cytosol. 2 dehydropantoate formaldehyde lyase 3 methyl 2 oxobutanoate forming, encoded by F924_RS03150.
- 3-methyl-2-oxobutanoate + H2O + 5,10-Methylenetetrahydrofolate -> 2-Dehydropantoate + 5,6,7,8-Tetrahydrofolate in the cytosol. 3-methyl-2-oxobutanoate hydroxymethyltransferase (EC 2.1.2.11), encoded by 1217667.3.458.peg.
- 2-Dehydropantoate + H+ + NADPH <-> NADP+ + (R)-Pantoate in the cytosol. 2 dehydropantoate 2 reductase (EC 1.1.1.169), encoded by F924_RS06920 or WP_004278368.1.
- beta-alanine + ATP + (R)-Pantoate -> AMP + H+ + (R)-Pantothenate + Diphosphate in the cytosol. pantothenate synthase (EC 6.3.2.1), encoded by 1217667.3.459.peg.
- ATP + (R)-Pantothenate -> D-4-Phosphopantothenate + ADP + H+ in the cytosol. Pantothenate Kinase (EC 2.7.1.33), encoded by 1217667.3.2028_9.peg.
- D-4-Phosphopantothenate + ATP + L-cysteine -> N-((R)-4-Phosphopantothenoyl)-L-cysteine + AMP + H+ + Diphosphate in the cytosol. Phosphopantothenate-Cysteine Ligase (EC 6.3.2.-, 6.3.2.5), encoded by F924_RS04970.
- N-((R)-4-Phosphopantothenoyl)-L-cysteine + H+ -> CO2 + Pantetheine 4-phosphate in the cytosol. Phosphopantothenoylcysteine Decarboxylase (EC 4.1.1.36), encoded by 1217667.3.55.peg.
- D-4-Phosphopantothenate + CTP + L-cysteine -> N-((R)-4-Phosphopantothenoyl)-L-cysteine + CMP + H+ + Diphosphate in the cytosol. (R)-4-Phosphopantothenate:L-Cysteine Ligase Ec:6.3.2.5, encoded by 1217667.3.55.peg.

Genes: F924_RS03150, 1217667.3.3363_12.peg, F924_RS06920, WP_004278368.1, 1217667.3.458.peg, 1217667.3.459.peg, 1217667.3.2028_9.peg, 1217667.3.55.peg, F924_RS04970, 1217667.3.1101_15.peg